Cardiolipin Biosynthesis CL(15:0/a-21:0/i-22:0/i-24:0) (SMP0222849)

Organism: Homo sapiens
Category: Metabolite Pathway / Metabolic

Summary
Cardiolipin (CL) is an important component of the inner mitochondrial membrane where it constitutes about 20% of the total lipid composition. It is essential for the optimal function of numerous enzymes that are involved in mitochondrial energy metabolism (Wikipedia). Cardiolipin biosynthesis occurs mainly in the mitochondria, but there also exists an alternative synthesis route for CDP-diacylglycerol that takes place in the endoplasmic reticulum. This second route may supplement this pathway. All membrane-localized enzymes are coloured dark green in the image. First, dihydroxyacetone phosphate (or glycerone phosphate) from glycolysis is used by the cytosolic enzyme glycerol-3-phosphate dehydrogenase [NAD(+)] to synthesize sn-glycerol 3-phosphate. Second, the mitochondrial outer membrane enzyme glycerol-3-phosphate acyltransferase esterifies an acyl-group to the sn-1 position of sn-glycerol 3-phosphate to form 1-acyl-sn-glycerol 3-phosphate (lysophosphatidic acid or LPA). Third, the enzyme 1-acyl-sn-glycerol-3-phosphate acyltransferase converts LPA into phosphatidic acid (PA or 1,2-diacyl-sn-glycerol 3-phosphate) by esterifying an acyl-group to the sn-2 position of the glycerol backbone. PA is then transferred to the inner mitochondrial membrane to continue cardiolipin synthesis. Fourth, magnesium-dependent phosphatidate cytidylyltransferase catalyzes the conversion of PA into CDP-diacylglycerol. Fifth, CDP-diacylglycerol--glycerol-3-phosphate 3-phosphatidyltransferase synthesizes phosphatidylglycerophosphate (PGP). Sixth, phosphatidylglycerophosphatase and protein-tyrosine phosphatase dephosphorylates PGP to form phosphatidylglycerol (PG). Last, cardiolipin synthase catalyzes the synthesis of cardiolipin by transferring a phosphatidyl group from a second CDP-diacylglycerol to PG. It requires a divalent metal cation cofactor.

Reactions among these elements
1. Dihydroxyacetone phosphate + NADH => Glycerol 3-phosphate + NAD; catalysed by Glycerol-3-phosphate dehydrogenase [NAD(+)], cytoplasmic (GPD1)
2. CDP-DG(15:0/15:0) + Glycerol 3-phosphate => PGP(15:0/15:0) + Cytidine monophosphate; catalysed by CDP-diacylglycerol--glycerol-3-phosphate 3-phosphatidyltransferase, mitochondrial

Proteins
Glycerol-3-phosphate dehydrogenase [NAD(+)], cytoplasmic (GPD1, P21695); 1-Acyl-sn-glycerol-3-phosphate acyltransferase epsilon (AGPAT5, Q9NUQ2); Phosphatidate cytidylyltransferase 2 (CDS2, O95674); CDP-diacylglycerol--glycerol-3-phosphate 3-phosphatidyltransferase, mitochondrial (PGS1, Q32NB8); Phosphatidylglycerophosphatase and protein-tyrosine phosphatase 1 (PTPMT1, Q8WUK0); Cardiolipin synthase (CRLS1, Q9UJA2); Glycerol-3-phosphate acyltransferase

Genes in the diagram
GPAM

Metabolites
CDP-DG(15:0/15:0); Coenzyme A; Cytidine monophosphate; Cytidine triphosphate; Dihydroxyacetone phosphate; Glycerol 3-phosphate; Hydrogen Ion; LysoPA(15:0/0:0); NAD; NADH; Oleoyl-CoA; PA(15:0/15:0); PG(16:0/16:0); PGP(15:0/15:0); Phosphate; Pyrophosphate; Tetradecanoyl-CoA ; Water

References
PMID 16678169, PMID 21173190, PMID 22409430, PMID 18238778, PMID 16460752, PMID 24549054, PMID 7772607, PMID 14702039, PMID 17974005